AGORA2 Salmonella enterica subsp enterica serovar Enteritidis str SL913: Aminobenzoate degradation
Organism: Salmonella enterica subsp enterica serovar Enteritidis str SL913
9 reactions and 11 genes.

- 4-hydroxybenzoate + H+ <=> CO2 + Phenol in the cytosol. 4 hydroxybenzoate carboxy lyase phenol forming, encoded by SEEEL913_RS36045.
- Aryl dialkyl phosphate + H2O <=> Dialkyl phosphate + H+ + Phenol in the cytosol. Aryl dialkyl phosphate hydrolase, encoded by WP_001675137.1 or SEEEL913_RS27350.
- 4-nitrophenyl phosphate(2-) + H2O => H+ + phosphate + 4-Hydroxynitrobenzene, p-Nitrophenol in the cytosol. 4-Nitrophenyl phosphate phosphohydrolase (EC 3.1.3.1, 3.1.3.2, 3.1.3.41), encoded by WP_000217902.1 or WP_000985570.1.
- anthranilate + ATP <=> N-Adenylylanthranilate + Diphosphate in the cytosol. ATP:anthranilate N-adenylyltransferase, encoded by SEEEL913_RS26655.
- 4-Aminobenzoate + 2 H+ + NADPH + O2 => 4-Aminophenol + CO2 + H2O + NADP+ in the cytosol. 4-aminobenzoate,NADPH:oxygen oxidoreductase (1-hydroxylating, decarboxylating), encoded by SEEEL913_RS44265.
- 4-Aminobenzoate + 2 H+ + NADH + O2 => 4-Aminophenol + CO2 + H2O + NAD+ in the cytosol. 4-aminobenzoate,NADH:oxygen oxidoreductase (1-hydroxylating, decarboxylating), encoded by SEEEL913_RS44265.
- Benzamide + H2O => benzoate + Ammonium in the cytosol. Acylamide aminohydrolase (EC 3.5.1.4), encoded by SEEEL913_RS38080 or SEEEL913_RS32940.
- Dihydrophloroglucinol + H2O <=> 3-Hydroxy-5-oxohexanoate + H+ in the cytosol. Dihydrophloroglucinol hydrolase, encoded by SEEEL913_RS41005.
- Benzaldehyde cyanohydrin <=> Benzaldehyde + hydrogen cyanide in the cytosol. Mandelonitrile benzaldehyde-lyase, encoded by WP_001186140.1.